One subsystem of Genome-scale model of Yarrowia lipolytica W29 (yhong075-sketch/iyali26_gem), a genome-scale metabolic model of Yarrowia lipolytica: 5 reactions.

reaction | equation | compartment | EC | gene rule | PMID
5-aminopentanoate:2-oxoglutarate aminotransferase | 2-Oxoglutarate + 5-Aminopentanoate <-> L-Glutamate + 5-Oxopentanoate | cytoplasm | - | - | -
cytosol nonspecific dipeptidase | H2O + Gly asp L -> L-Aspartate + Glycine | vacuole | - | - | -
cytosol nonspecific dipeptidase | H2O + Ala-Gln -> Glycine + L-Alanine | vacuole | - | - | -
Gly-Pro transport via proton antiport | Ps hs 18 1 18 1 [cytoplasm] + Gly pro L [cytoplasm] <-> Ps hs 18 1 18 1 [vacuole] + Gly pro L [vacuole] | several | - | - | -
cytosol nonspecific dipeptidase | H2O + Gly pro L -> Glycine + L-Proline | vacuole | - | - | -

Subsystem: Amino acid metabolism